One subsystem of EMBL GEMs Risungbinella massiliensis GD1, a genome-scale metabolic model of Risungbinella massiliensis GD1: 97 reactions and 89 genes.
The model file names no subsystems; reactions are grouped by the subsystem or pathway that their identifiers have in BiGG, VMH, KEGG or MetaCyc, so a group may be only a fragment of its pathway.

1. Acyl-carrier protein synthase, EC 2.7.8.7
   Apoprotein + CoA -> Acyl carrier protein + H+ + Adenosine 3',5'-bisphosphate  (cytosol)
   Genes: WP_044641161.1

2. 4-amino-4-deoxychorismate synthase, EC 2.6.1.85
   Chorismate + L-Glutamine -> 4-amino-4-deoxychorismate + L-Glutamate  (cytosol)
   Genes: WP_044639823.1

3. 4-aminobenzoate synthase, EC 4.1.3.38
   4-amino-4-deoxychorismate -> 4-Aminobenzoate + H+ + Pyruvate  (cytosol)
   Genes: WP_044639823.1 or WP_082050584.1

4. Dihydropteroate synthase, EC 2.5.1.15
   4-Aminobenzoate + 6-hydroxymethyl-dihydropterin pyrophosphate -> Dihydropteroate + Diphosphate  (cytosol)
   Genes: WP_044641839.1

5. Dihydrofolate synthase, EC 6.3.2.17
   ATP + Dihydropteroate + L-Glutamate -> ADP + 7,8-Dihydrofolate + H+ + Phosphate  (cytosol)
   Genes: WP_044640579.1

6. Dihydrofolate reductase, EC 1.5.1.3
   7,8-Dihydrofolate + H+ + NADPH <-> NADP+ + 5,6,7,8-Tetrahydrofolate  (cytosol)

7. 1-deoxy-D-xylulose 5-phosphate synthase, EC 2.2.1.7
   Glyceraldehyde 3-phosphate + H+ + Pyruvate -> CO2 + 1-deoxy-D-xylulose 5-phosphate  (cytosol)
   Genes: WP_044640378.1

8. 1-deoxy-D-xylulose reductoisomerase, EC 1.1.1.267
   1-deoxy-D-xylulose 5-phosphate + H+ + NADPH -> 2-C-methyl-D-erythritol 4-phosphate + NADP+  (cytosol)
   Genes: WP_044642684.1

9. 2-C-methyl-D-erythritol 4-phosphate cytidylyltransferase, EC 2.7.7.60
   2-C-methyl-D-erythritol 4-phosphate + CTP + H+ -> 4-(cytidine 5'-diphospho)-2-C-methyl-D-erythritol + Diphosphate  (cytosol)
   Genes: WP_082050541.1

10. 4-(cytidine 5'-diphospho)-2-C-methyl-D-erythritol kinase, EC 2.7.1.148
   4-(cytidine 5'-diphospho)-2-C-methyl-D-erythritol + ATP -> 2-phospho-4-(cytidine 5'-diphospho)-2-C-methyl-D-erythritol + ADP + H+  (cytosol)
   Genes: WP_082050537.1

11. 2-C-methyl-D-erythritol 2,4-cyclodiphosphate synthase, EC 4.6.1.12
   2-phospho-4-(cytidine 5'-diphospho)-2-C-methyl-D-erythritol -> 2-C-methyl-D-erythritol 2,4-cyclodiphosphate + CMP  (cytosol)
   Genes: WP_044641858.1

12. 2C-methyl-D-erythritol 2,4 cyclodiphosphate dehydratase
   2-C-methyl-D-erythritol 2,4-cyclodiphosphate + NADH -> 1-hydroxy-2-methyl-2-(E)-butenyl 4-diphosphate + H2O + NAD+  (cytosol)
   Genes: WP_044642420.1

13. 1-hydroxy-2-methyl-2-(E)-butenyl 4-diphosphate reductase (dmpp), EC 1.17.1.2
   H+ + 1-hydroxy-2-methyl-2-(E)-butenyl 4-diphosphate + NADH -> Dimethylallyl diphosphate + H2O + NAD+  (cytosol)
   Genes: WP_044640256.1 or WP_044641951.1

14. Dimethylallyltranstransferase, EC 2.5.1.1
   Dimethylallyl diphosphate + Isopentenyl diphosphate -> Geranyl diphosphate + Diphosphate  (cytosol)
   Genes: WP_044640379.1 or WP_044640475.1

15. Geranyltranstransferase, EC 2.5.1.10
   Geranyl diphosphate + Isopentenyl diphosphate -> Farnesyl diphosphate + Diphosphate  (cytosol)
   Genes: WP_044640379.1 or WP_044640475.1

16. Octaprenyl pyrophosphate synthase, EC 2.5.1.90
   Farnesyl diphosphate + 5 Isopentenyl diphosphate -> All-trans-Octaprenyl diphosphate + 5 Diphosphate  (cytosol)

17. 1,4-dihydroxy-2-naphthoate octaprenyltransferase, EC 2.5.1.74
   1,4-Dihydroxy-2-naphthoate + H+ + All-trans-Octaprenyl diphosphate -> 2-Demethylmenaquinol 8 + CO2 + Diphosphate  (cytosol)
   Genes: WP_044640792.1 or (WP_044640243.1 and WP_044640244.1)

18. S-adenosylmethione:2-demthylmenaquinole methyltransferase (menaquinone 8), EC 2.1.1.163
   2-Demethylmenaquinol 8 + S-Adenosyl-L-methionine -> S-Adenosyl-L-homocysteine + H+ + Menaquinol 8  (cytosol)
   Genes: WP_082050399.1

19. Undecaprenyl diphosphate synthase, EC 2.5.1, 2.5.1.31, 2.5.1.
   Farnesyl diphosphate + 8 Isopentenyl diphosphate -> 8 Diphosphate + Undecaprenyl diphosphate  (cytosol)

20. 1-hydroxy-2-methyl-2-(E)-butenyl 4-diphosphate reductase (ipdp), EC 1.17.1.2
   H+ + 1-hydroxy-2-methyl-2-(E)-butenyl 4-diphosphate + NADH -> H2O + Isopentenyl diphosphate + NAD+  (cytosol)
   Genes: WP_044640256.1 or WP_044641951.1

21. Thiazole phosphate synthesis
   ATP + L-Cysteine + 1-deoxy-D-xylulose 5-phosphate + L-Tyrosine -> 4-Methyl-5-(2-phosphoethyl)-thiazole + L-Alanine + AMP + CO2 + H+ + H2O + Diphosphate + 4-Hydroxy-benzyl alcohol  (cytosol)

22. Thiamine-phosphate diphosphorylase, EC 2.5.1.3
   2-Methyl-4-amino-5-hydroxymethylpyrimidine diphosphate + 4-Methyl-5-(2-phosphoethyl)-thiazole + H+ -> Diphosphate + Thiamin monophosphate  (cytosol)
   Genes: WP_044642825.1

23. Thiamine-phosphate kinase, EC 2.7.4.16
   ATP + Thiamin monophosphate -> ADP + Thiamine diphosphate  (cytosol)

24. Thiamin pyrophosphatase, EC 3.6.1.15
   H2O + Thiamine diphosphate -> H+ + Phosphate + Thiamin monophosphate  (cytosol)
   Genes: WP_052807238.1

25. Glutamyl-tRNA synthetase, EC 6.1.1.24
   ATP + L-Glutamate + TRNA (Glu) -> AMP + L-Glutamyl-tRNA(Glu) + Diphosphate  (cytosol)
   Genes: WP_044641859.1

26. Glutamyl-tRNA reductase, EC 1.2.1.70
   L-Glutamyl-tRNA(Glu) + H+ + NADPH -> L-Glutamate 1-semialdehyde + NADP+ + TRNA (Glu)  (cytosol)
   Genes: WP_044640607.1

27. Glutamate-1-semialdehyde aminotransferase, EC 5.4.3.8
   L-Glutamate 1-semialdehyde <-> 5-Amino-4-oxopentanoate  (cytosol)
   Genes: WP_044640593.1 or WP_044641078.1

28. Porphobilinogen synthase, EC 4.2.1.24
   2 5-Amino-4-oxopentanoate -> H+ + 2 H2O + Porphobilinogen  (cytosol)
   Genes: WP_044640605.1

29. Hydroxymethylbilane synthase, EC 4.3.1.8
   H2O + 4 Porphobilinogen -> Hydroxymethylbilane + 4 Ammonium  (cytosol)
   Genes: WP_044640606.1

30. Uroporphyrinogen-III synthase, EC 4.2.1.75
   Hydroxymethylbilane -> H2O + Uroporphyrinogen III  (cytosol)
   Genes: WP_052807230.1

31. Uroporphyrinogen decarboxylase (uroporphyrinogen III), EC 4.1.1.37
   4 H+ + Uroporphyrinogen III -> 4 CO2 + Coproporphyrinogen III  (cytosol)
   Genes: WP_044639913.1

32. Coproporphyrinogen oxidase (O2 required), EC 1.3.3.3
   Coproporphyrinogen III + 2 H+ + O2 -> 2 CO2 + 2 H2O + Protoporphyrinogen IX  (cytosol)
   Genes: WP_044642348.1 or WP_044642657.1

33. Protoporphyrinogen oxidase (aerobic), EC 1.3.3.4
   1.5 O2 + Protoporphyrinogen IX -> 3 H2O + Protoporphyrin  (cytosol)
   Genes: WP_082050345.1 or WP_082050478.1

34. Ferrochelatase, EC 4.99.1.1
   Fe2+ + Protoporphyrin -> 2 H+ + Protoheme  (cytosol)

35. S-adenosylmethione:2-demethylmenaquinone methyltransferase
   2-Demethylmenaquinone 8 + S-Adenosyl-L-methionine -> S-Adenosyl-L-homocysteine + H+ + Menaquinone 8  (cytosol)
   Genes: WP_082050399.1

36. Aspartate 1-decarboxylase, EC 4.1.1.15
   L-Aspartate + H+ -> Beta-Alanine + CO2  (cytosol)
   Genes: WP_044640185.1 or WP_044640942.1

37. Pantothenate synthase, EC 6.3.2.1
   Beta-Alanine + ATP + (R)-Pantoate -> AMP + H+ + (R)-Pantothenate + Diphosphate  (cytosol)
   Genes: WP_044640186.1 or WP_044640258.1

38. Pantothenate kinase, EC 2.7.1.33
   ATP + (R)-Pantothenate -> D-4'-Phosphopantothenate + ADP + H+  (cytosol)
   Genes: WP_044640105.1 or WP_044641836.1

39. Phosphopantothenate-cysteine ligase, EC 6.3.2.5
   D-4'-Phosphopantothenate + CTP + L-Cysteine -> N-((R)-4-Phosphopantothenoyl)-L-cysteine + CMP + H+ + Diphosphate  (cytosol)
   Genes: WP_044642537.1

40. Phosphopantothenoylcysteine decarboxylase, EC 4.1.1.36
   N-((R)-4-Phosphopantothenoyl)-L-cysteine + H+ -> CO2 + Pantetheine 4'-phosphate  (cytosol)
   Genes: WP_044642537.1

41. Pantetheine-phosphate adenylyltransferase, EC 2.7.7.3
   ATP + H+ + Pantetheine 4'-phosphate -> Dephospho-CoA + Diphosphate  (cytosol)
   Genes: WP_044642579.1

42. Dephospho-CoA kinase, EC 2.7.1.24
   ATP + Dephospho-CoA -> ADP + CoA + H+  (cytosol)
   Genes: WP_082050520.1

43. L-aspartate oxidase, EC 1.5.99
   L-Aspartate + Fumarate -> H+ + Iminoaspartate + Succinate  (cytosol)

44. Quinolinate synthase, EC 2.5.1.72
   Dihydroxyacetone phosphate + Iminoaspartate -> 2 H2O + Phosphate + Quinolinate  (cytosol)
   Genes: WP_044642571.1

45. Nicotinate-nucleotide diphosphorylase (carboxylating), EC 2.4.2.19
   2 H+ + 5-Phospho-alpha-D-ribose 1-diphosphate + Quinolinate -> CO2 + Nicotinate D-ribonucleotide + Diphosphate  (cytosol)
   Genes: WP_044642570.1

46. Biotin synthase, EC 2.8.1.6
   Dethiobiotin + 2 Sulfur <-> Biotin + Hydrogen sulfide  (cytosol)

47. 3,4-Dihydroxy-2-butanone-4-phosphate synthase, EC 4.1.99.12
   D-Ribulose 5-phosphate -> 3,4-dihydroxy-2-butanone 4-phosphate + Formate + H+  (cytosol)
   Genes: WP_044642930.1

48. Riboflavin synthase, EC 2.5.1.78
   4-(1-D-Ribitylamino)-5-aminouracil + 3,4-dihydroxy-2-butanone 4-phosphate -> 6,7-Dimethyl-8-(1-D-ribityl)lumazine + 2 H2O + Phosphate  (cytosol)
   Genes: WP_044642328.1 or (WP_044642327.1 and WP_044642328.1)

49. Riboflavin synthase, EC 2.5.1.9
   2 6,7-Dimethyl-8-(1-D-ribityl)lumazine -> 4-(1-D-Ribitylamino)-5-aminouracil + Riboflavin  (cytosol)
   Genes: WP_044642328.1 or (WP_044642327.1 and WP_044642328.1)

50. Riboflavin kinase, EC 2.7.1.26
   ATP + Riboflavin -> ADP + FMN + H+  (cytosol)
   Genes: WP_044642696.1 or WP_082050587.1

51. FMN adenylyltransferase, EC 2.7.7.2
   ATP + FMN + H+ -> FAD + Diphosphate  (cytosol)
   Genes: WP_044642696.1

52. FMN reductase, EC 1.5.1.42
   FMN + H+ + NADH -> Reduced FMN + NAD+  (cytosol)
   Genes: WP_044642030.1 or WP_082050545.1

53. FMN reductase, EC 1.5.1.39
   FMN + H+ + NADPH -> Reduced FMN + NADP+  (cytosol)
   Genes: WP_082050545.1

54. GTP cyclohydrolase I, EC 3.5.4.16
   GTP + H2O -> 2-Amino-4-hydroxy-6-(erythro-1,2,3-trihydroxypropyl)dihydropteridine triphosphate + Formate + H+  (cytosol)
   Genes: WP_044640710.1 or WP_082050383.1

55. Dihydroneopterin triphosphate pyrophosphatase, EC 3.6.1.67
   2-Amino-4-hydroxy-6-(erythro-1,2,3-trihydroxypropyl)dihydropteridine triphosphate + H2O -> Dihydroneopterin monophosphate + H+ + Diphosphate  (cytosol)
   Genes: WP_044640179.1 or WP_044640965.1 or WP_052807406.1 or WP_082050347.1

56. Dihydroneopterin monophosphate dephosphorylase, EC 3.6.1.-
   Dihydroneopterin monophosphate + H2O -> Dihydroneopterin + Phosphate  (cytosol)
   Genes: WP_044640179.1 or WP_044640965.1 or WP_044642721.1

57. Dihydroneopterin aldolase reversible, EC 4.1.2.25
   Dihydroneopterin <-> 6-hydroxymethyl dihydropterin + Glycolaldehyde  (cytosol)
   Genes: WP_044641351.1

58. 6-hydroxymethyl-dihydropterin pyrophosphokinase, EC 2.7.6.3
   6-hydroxymethyl dihydropterin + ATP -> 6-hydroxymethyl-dihydropterin pyrophosphate + AMP + H+  (cytosol)
   Genes: WP_082050539.1

59. GTP cyclohydrolase II (25drapp), EC 3.5.4.25
   GTP + 3 H2O -> 2,5-Diamino-6-(ribosylamino)-4-(3H)-pyrimidinone 5'-phosphate + Formate + 2 H+ + Diphosphate  (cytosol)
   Genes: WP_044642930.1

60. Diaminohydroxyphosphoribosylaminopryrimidine deaminase (25drapp), EC 3.5.4.26
   2,5-Diamino-6-(ribosylamino)-4-(3H)-pyrimidinone 5'-phosphate + H+ + H2O -> 5-Amino-6-(5'-phosphoribosylamino)uracil + Ammonium  (cytosol)
   Genes: WP_044642326.1 or WP_082050453.1 or WP_082050618.1

61. 5-amino-6-(5-phosphoribosylamino)uracil reductase, EC 1.1.1.193
   5-Amino-6-(5'-phosphoribosylamino)uracil + H+ + NADPH -> 5-Amino-6-(5'-phosphoribitylamino)uracil + NADP+  (cytosol)
   Genes: WP_044642326.1 or WP_082050453.1 or WP_082050618.1

62. Pyrimidine phosphatase, EC 3.1.3.-
   5-Amino-6-(5'-phosphoribitylamino)uracil + H2O -> 4-(1-D-Ribitylamino)-5-aminouracil + Phosphate  (cytosol)

63. GTP diphosphokinase, EC 2.7.6.5
   ATP + GTP -> AMP + Guanosine 3'-diphosphate 5'-triphosphate + H+  (cytosol)
   Genes: WP_044642254.1

64. Guanosine 3'-diphosphate 5'-triphosphate 3'-diphosphatase, EC 3.1.7.2
   Guanosine 3'-diphosphate 5'-triphosphate + H2O -> GTP + Diphosphate  (cytosol)

65. Hydroxyethylthiazole kinase, EC 2.7.1.50
   4-Methyl-5-(2-hydroxyethyl)-thiazole + ATP -> 4-Methyl-5-(2-phosphoethyl)-thiazole + ADP + H+  (cytosol)
   Genes: WP_044642823.1

66. Hydroxymethylpyrimidine kinase (ATP), EC 2.7.1.49
   4-Amino-5-hydroxymethyl-2-methylpyrimidine + ATP -> 4-Amino-2-methyl-5-phosphomethylpyrimidine + ADP + H+  (cytosol)
   Genes: WP_044642824.1

67. Phosphomethylpyrimidine kinase, EC 2.7.4.7
   4-Amino-2-methyl-5-phosphomethylpyrimidine + ATP -> 2-Methyl-4-amino-5-hydroxymethylpyrimidine diphosphate + ADP  (cytosol)
   Genes: WP_044642824.1

68. 2-Methyl-4-amino-5-hydroxymethylpyrimidine diphosphatase
   2-Methyl-4-amino-5-hydroxymethylpyrimidine diphosphate + H2O -> 4-Amino-2-methyl-5-phosphomethylpyrimidine + H+ + Phosphate  (cytosol)
   Genes: WP_044640956.1 or WP_052807238.1

69. Isochorismate synthase, EC 5.4.4.2
   Chorismate <-> Isochorismate  (cytosol)

70. Lipoyl(octanoyl) transferase
   H+ + Octanoyl-ACP (n-C8:0ACP) -> Acyl carrier protein + Octanoate (protein bound)  (cytosol)
   Genes: WP_044640349.1

71. Lipoate synthase
   [4Fe-4S] iron-sulfur cluster + 2 S-Adenosyl-L-methionine + H+ + NAD+ + Octanoate (protein bound) -> [2Fe-2S] iron-sulfur cluster + 2 5'-Deoxyadenosine + 2 Fe2+ + Lipoate (protein bound) + 2 L-Methionine + NADH  (cytosol)
   Genes: WP_044641004.1

72. Biotin synthase
   [2Fe-2S] iron-sulfur cluster + S-Adenosyl-L-methionine + Dethiobiotin -> [2Fe-1S] desulfurated iron-sulfur cluster + Biotin + 5'-Deoxyadenosine + H+ + L-Methionine  (cytosol)

73. ISC [2Fe-2S] regeneration
   [2Fe-1S] desulfurated iron-sulfur cluster + IscS with bound sulfur + IscU scaffold protein -> 4 H+ + IscS sulfur acceptor protein + IscU with bound [2Fe-2S] cluster  (cytosol)
   Genes: WP_044641049.1 and WP_044642267.1

74. ISC Cysteine desulfuration
   L-Cysteine + IscS sulfur acceptor protein -> L-Alanine + IscS with bound sulfur  (cytosol)
   Genes: WP_044642267.1 or WP_044642568.1

75. ISC [2Fe-2S] Synthesis II
   FADH2 + 2 Fe2+ + 2 IscS with bound sulfur + IscU with bound [2Fe-2S] cluster -> FAD + 6 H+ + 2 IscS sulfur acceptor protein + IscU with two bound [2Fe-2S] clusters  (cytosol)
   Genes: WP_044641049.1 and WP_044642267.1

76. ISC [4Fe-4S] Reduction
   FADH2 + 2 H+ + IscU with two bound [2Fe-2S] clusters -> FAD + IscU with bound [4Fe-4S] cluster  (cytosol)
   Genes: WP_044641049.1 and WP_044642267.1

77. ISC [4Fe-4S] Transfer
   4 H+ + IscU with bound [4Fe-4S] cluster -> [4Fe-4S] iron-sulfur cluster + IscU scaffold protein  (cytosol)
   Genes: WP_044641049.1 and WP_044642267.1

78. ISC [2Fe-2S] Transfer
   4 H+ + IscU with bound [2Fe-2S] cluster -> [2Fe-2S] iron-sulfur cluster + IscU scaffold protein  (cytosol)
   Genes: WP_044641049.1 and WP_044642267.1

79. 5'-deoxyadenosine nuclosidase
   5'-Deoxyadenosine + H2O -> 5'-deoxyribose + Adenine  (cytosol)
   Genes: WP_044642190.1

80. 3-methyl-2-oxobutanoate hydroxymethyltransferase, EC 2.1.2.11
   3-Methyl-2-oxobutanoate + H2O + 5,10-Methylenetetrahydrofolate -> 2-Dehydropantoate + 5,6,7,8-Tetrahydrofolate  (cytosol)
   Genes: WP_044640187.1

81. 2-dehydropantoate 2-reductase, EC 1.1.1.169
   2-Dehydropantoate + H+ + NADPH -> NADP+ + (R)-Pantoate  (cytosol)
   Genes: WP_044641356.1 or WP_044642464.1

82. NAD diphosphatase, EC 3.6.1.9
   H2O + NAD+ -> AMP + 2 H+ + NMN  (cytosol)
   Genes: WP_044642027.1

83. Nicotinamide-nucleotide adenylyltransferase, EC 2.7.7.18
   ATP + H+ + NMN -> NAD+ + Diphosphate  (cytosol)
   Genes: WP_082050590.1

84. NAD kinase, EC 2.7.1.23
   ATP + NAD+ -> ADP + H+ + NADP+  (cytosol)
   Genes: WP_044640375.1

85. NAD synthase (nh3), EC 6.3.1.5
   ATP + Deamino-NAD+ + Ammonium -> AMP + H+ + NAD+ + Diphosphate  (cytosol)
   Genes: WP_044641609.1 and WP_082050412.1

86. Octanoate non-lipoylated apo domain ligase
   ATP + H+ + Octanoate (n-C8:0) -> AMP + Octanoate (protein bound) + Diphosphate  (cytosol)
   Genes: WP_044641700.1

87. Pyridoxine kinase, EC 2.7.1.35
   ATP + Pyridoxine -> ADP + H+ + Pyridoxine 5'-phosphate  (cytosol)

88. Pyridoxine 5'-phosphate oxidase, EC 1.4.3.5
   O2 + Pyridoxine 5'-phosphate -> Hydrogen peroxide + Pyridoxal 5'-phosphate  (cytosol)
   Genes: WP_052807152.1

89. Pyridoxal 5-phosphate phosphatase, EC 3.1.3.74
   H2O + Pyridoxal 5'-phosphate -> Phosphate + Pyridoxal  (cytosol)
   Genes: WP_044640956.1 or WP_044640998.1 or WP_052807287.1

90. Pyridoxal kinase, EC 2.7.1.35
   ATP + Pyridoxal -> ADP + H+ + Pyridoxal 5'-phosphate  (cytosol)

91. Ribosylnicotinamide kinase, EC 2.7.1.22
   ATP + N Ribosylnicotinamide C11H15N2O5 -> ADP + H+ + NMN  (cytosol)
   Genes: WP_082050358.1

92. O-succinylbenzoate-CoA synthase, EC 4.2.1.113
   2-Succinyl-6-hydroxy-2,4-cyclohexadiene-1-carboxylate -> H2O + O-Succinylbenzoate  (cytosol)
   Genes: WP_044640501.1

93. O-succinylbenzoate-CoA ligase, EC 6.2.1.26
   ATP + CoA + O-Succinylbenzoate -> AMP + Diphosphate + O-Succinylbenzoyl-CoA  (cytosol)
   Genes: WP_044640841.1

94. 1,4-dihydroxy-2-napthoyl-CoA synthase
   H+ + O-Succinylbenzoyl-CoA -> 1,4-dihydroxy-2-napthoyl-CoA + H2O  (cytosol)

95. 1,4-dihydroxy-2-napthoyl-CoA thioesterase
   1,4-dihydroxy-2-napthoyl-CoA + H2O -> CoA + 1,4-Dihydroxy-2-naphthoate + H+  (cytosol)
   Genes: WP_044640880.1

96. Hypothetical enyme, EC 3.1.3.74
   H2O + Pyridoxamine 5'-phosphate -> Phosphate + Pyridoxamine  (cytosol)
   Genes: WP_044640998.1

97. Pyridoxamine kinase, EC 2.7.1.35
   ATP + Pyridoxamine -> ADP + H+ + Pyridoxamine 5'-phosphate  (cytosol)

Genes: WP_044640956.1, WP_052807238.1, WP_044642190.1, WP_044641161.1, WP_044639823.1, WP_082050584.1, WP_082050399.1, WP_044642326.1, WP_082050453.1, WP_082050618.1, WP_044640185.1, WP_044640942.1, WP_082050537.1, WP_044642348.1, WP_044642657.1, WP_044642930.1, WP_044640579.1, WP_044640792.1, WP_044640243.1, WP_044640244.1, WP_044640880.1, WP_044641351.1, WP_044641839.1, WP_044640379.1, WP_044640475.1, WP_044640256.1, WP_044641951.1, WP_044640179.1, WP_044640965.1, WP_044642721.1, WP_052807406.1, WP_082050347.1, WP_082050520.1, WP_044641356.1, WP_044642464.1, WP_044642684.1, WP_044640378.1, WP_044642696.1, WP_044642030.1, WP_082050545.1, WP_044640593.1, WP_044641078.1, WP_044640607.1, WP_044641859.1, WP_044640710.1, WP_082050383.1, WP_044642254.1, WP_044642823.1, WP_044640606.1, WP_044642824.1, WP_082050539.1, WP_044640998.1, WP_044641049.1, WP_044642267.1, WP_044642568.1, WP_044640349.1, WP_044641004.1, WP_044642420.1, WP_044641858.1, WP_082050541.1, WP_044640187.1, WP_044642027.1, WP_044640375.1, WP_044641609.1, WP_082050412.1, WP_082050590.1, WP_044642570.1, WP_044641700.1, WP_044640186.1, WP_044640258.1, WP_052807152.1, WP_044640105.1, WP_044641836.1, WP_044640605.1, WP_044642537.1, WP_082050345.1, WP_082050478.1, WP_044642579.1, WP_052807287.1, WP_044642571.1, WP_082050587.1, WP_044642328.1, WP_044642327.1, WP_082050358.1, WP_044640841.1, WP_044640501.1, WP_044642825.1, WP_052807230.1, WP_044639913.1

Subsystem: Cofactor and Prosthetic Group Biosynthesis